bin_022 (David-Lee86/min-com-choc): biotin biosynthesis from 8-amino-7-oxononanoate I
Organism: an organism or community that the file does not name
4 reactions and 2 genes.

reaction | equation | compartment | EC | gene rule | PMID
DAPASYN-RXN: S-Adenosyl-L-methionine:8-amino-7-oxononanoate aminotransferase | S-adenosyl-L-methionine + (8S)-8-amino-7-oxononanoate <=> S-adenosyl-4-methylsulfanyl-2-oxobutanoate + (7R,8S)-diaminononanoate | cytosol | - | bin_022_contig14_35342_36004_+ | -
DETHIOBIOTIN-SYN-RXN: 7,8-Diaminononanoate:carbon-dioxide cyclo-ligase | (7R,8S)-diaminononanoate + CO2 + ATP => dethiobiotin + phosphate + ADP + 3 H+ | cytosol | - | bin_022_contig14_37709_39016_+ | -
RXN-17472 | S-adenosyl-L-methionine + a sulfurated + dethiobiotin + 2 a reduced [2Fe-2S] ferredoxin + H+ => an unsulfurated + 4,5-secobiotin + 5'-deoxyadenosine + L-methionine + 2 an oxidized [2Fe-2S] ferredoxin | cytosol | - | - | -
RXN-17473 | S-adenosyl-L-methionine + 4,5-secobiotin => biotin + 5'-deoxyadenosine + L-methionine + H+ | cytosol | - | - | -